A KEGG organism pathway
Organism: Hymenobacter aerilatus (Prokaryotes > Bacteria > Bacteroidota > Hymenobacter) (part 5 of 7)
Derived from the reference map by orthology, which does not show that the pathway is active here.

Further reactions
3-Oxopalmitoyl-CoA <=> Tetradecanoyl-CoA + Acetyl-CoA. Tetradecanoyl-CoA + Acetyl-CoA <=> CoA + 3-Oxopalmitoyl-CoA (R03991, EC 2.3.1.16). Catalysed by acetyl-CoA acyltransferase: MUN82_15465.
(S)-3-Hydroxytetradecanoyl-CoA <=> 3-Oxotetradecanoyl-CoA. (S)-3-Hydroxytetradecanoyl-CoA + NAD+ <=> 3-Oxotetradecanoyl-CoA + NADH (R04739, EC 1.1.1.35). Catalysed by 3-hydroxyacyl-CoA dehydrogenase: MUN82_15470.
3-Oxotetradecanoyl-CoA <=> Lauroyl-CoA + Acetyl-CoA. Lauroyl-CoA + Acetyl-CoA <=> CoA + 3-Oxotetradecanoyl-CoA (R03858, EC 2.3.1.16). Catalysed by acetyl-CoA acyltransferase: MUN82_15465.
(S)-3-Hydroxydodecanoyl-CoA <=> 3-Oxododecanoyl-CoA. (S)-3-Hydroxydodecanoyl-CoA + NAD+ <=> 3-Oxododecanoyl-CoA + NADH + H+ (R04741, EC 1.1.1.35). Catalysed by 3-hydroxyacyl-CoA dehydrogenase: MUN82_15470.
3-Oxododecanoyl-CoA <=> Decanoyl-CoA + Acetyl-CoA. Decanoyl-CoA + Acetyl-CoA <=> CoA + 3-Oxododecanoyl-CoA (R04742, EC 2.3.1.16). Catalysed by acetyl-CoA acyltransferase: MUN82_15465.
(S)-Hydroxydecanoyl-CoA <=> 3-Oxodecanoyl-CoA. (S)-Hydroxydecanoyl-CoA + NAD+ <=> 3-Oxodecanoyl-CoA + NADH + H+ (R04743, EC 1.1.1.35). Catalysed by 3-hydroxyacyl-CoA dehydrogenase: MUN82_15470.
3-Oxodecanoyl-CoA <=> Octanoyl-CoA + Acetyl-CoA. Octanoyl-CoA + Acetyl-CoA <=> CoA + 3-Oxodecanoyl-CoA (R03778, EC 2.3.1.16). Catalysed by acetyl-CoA acyltransferase: MUN82_15465.
(S)-3-Hydroxyoctanoyl-CoA <=> 3-Oxooctanoyl-CoA. (S)-3-Hydroxyoctanoyl-CoA + NAD+ <=> 3-Oxooctanoyl-CoA + NADH + H+ (R04745, EC 1.1.1.35). Catalysed by 3-hydroxyacyl-CoA dehydrogenase: MUN82_15470.
3-Oxooctanoyl-CoA <=> Hexanoyl-CoA + Acetyl-CoA. Hexanoyl-CoA + Acetyl-CoA <=> CoA + 3-Oxooctanoyl-CoA (R04747, EC 2.3.1.16). Catalysed by acetyl-CoA acyltransferase: MUN82_15465.
Hexanoyl-CoA <=> trans-Hex-2-enoyl-CoA. Hexanoyl-CoA + FAD <=> trans-Hex-2-enoyl-CoA + FADH2 (R04751, EC 1.3.8.1). Catalysed by butyryl-CoA dehydrogenase: MUN82_20390.
(S)-Hydroxyhexanoyl-CoA <=> 3-Oxohexanoyl-CoA. (S)-Hydroxyhexanoyl-CoA + NAD+ <=> 3-Oxohexanoyl-CoA + NADH + H+ (R04748, EC 1.1.1.35). Catalysed by 3-hydroxyacyl-CoA dehydrogenase: MUN82_15470.
3-Oxohexanoyl-CoA <=> Butanoyl-CoA + Acetyl-CoA. Acetyl-CoA + Butanoyl-CoA <=> CoA + 3-Oxohexanoyl-CoA (R01177, EC 2.3.1.16, 2.3.1.9). Catalysed by acetyl-CoA C-acetyltransferase: MUN82_10105; acetyl-CoA acyltransferase: MUN82_15465.
Butanoyl-CoA <=> Crotonoyl-CoA. Butanoyl-CoA + FAD <=> FADH2 + Crotonoyl-CoA (R01175, EC 1.3.8.1). Catalysed by butyryl-CoA dehydrogenase: MUN82_20390.
Crotonoyl-CoA <=> (S)-3-Hydroxybutanoyl-CoA. (S)-3-Hydroxybutanoyl-CoA <=> Crotonoyl-CoA + H2O (R03026, EC 4.2.1.150). Catalysed by short-chain-enoyl-CoA hydratase: MUN82_20160.
(S)-3-Hydroxybutanoyl-CoA <=> Acetoacetyl-CoA. (S)-3-Hydroxybutanoyl-CoA + NAD+ <=> Acetoacetyl-CoA + NADH + H+ (R01975, EC 1.1.1.35). Catalysed by 3-hydroxyacyl-CoA dehydrogenase: MUN82_15470.
Acetoacetyl-CoA <=> Acetyl-CoA. 2 Acetyl-CoA <=> CoA + Acetoacetyl-CoA (R00238, EC 2.3.1.16, 2.3.1.9). Catalysed by acetyl-CoA C-acetyltransferase: MUN82_10105; acetyl-CoA acyltransferase: MUN82_15465.
3-Oxopropanoate <=> 3-Hydroxypropanoate. 3-Hydroxypropanoate + NADP+ <=> 3-Oxopropanoate + NADPH + H+ (R09289, EC 1.1.1.-). Catalysed by 3-hydroxy acid dehydrogenase / malonic semialdehyde reductase: MUN82_09220.
3-Oxo-OPC8-CoA <=> OPC6-CoA. OPC6-CoA + Acetyl-CoA <=> CoA + 3-Oxo-OPC8-CoA (R07891, EC 2.3.1.16). Catalysed by acetyl-CoA acyltransferase: MUN82_15465.
3-Oxo-OPC6-CoA <=> OPC4-CoA. OPC4-CoA + Acetyl-CoA <=> CoA + 3-Oxo-OPC6-CoA (R07895, EC 2.3.1.16). Catalysed by acetyl-CoA acyltransferase: MUN82_15465.
3-Oxo-OPC4-CoA <=> (+)-7-Isojasmonic acid CoA. (+)-7-Isojasmonic acid CoA + Acetyl-CoA <=> CoA + 3-Oxo-OPC4-CoA (R07899, EC 2.3.1.16). Catalysed by acetyl-CoA acyltransferase: MUN82_15465.
Pyruvate <=> Oxaloacetate. ATP + Pyruvate + HCO3- <=> ADP + Orthophosphate + Oxaloacetate (R00344, EC 6.4.1.1). Catalysed by pyruvate carboxylase: MUN82_11055.
(2S)-Ethylmalonyl-CoA <=> (2R)-Ethylmalonyl-CoA (R09979, EC 5.1.99.1). Catalysed by methylmalonyl-CoA/ethylmalonyl-CoA epimerase: mce.
2-Oxoglutarate <=> L-Glutamate. L-Glutamate + NADP+ + H2O <=> 2-Oxoglutarate + Ammonia + NADPH + H+ (R00248, EC 1.4.1.13, 1.4.1.3). Catalysed by glutamate dehydrogenase (NAD(P)+): MUN82_02595, MUN82_17675; glutamate synthase (NADPH) large chain: gltB (MUN82_10145); glutamate synthase (NADPH) small chain: MUN82_10150.
5-Oxopentanoate <=> Glutarate. 5-Oxopentanoate + NAD+ + H2O <=> Glutarate + NADH + H+ (R02401, EC 1.2.1.20). Catalysed by succinate-semialdehyde dehydrogenase / glutarate-semialdehyde dehydrogenase: MUN82_09475.
Glutaryl-CoA <=> Crotonoyl-CoA. Glutaryl-CoA + Electron-transferring flavoprotein <=> Crotonoyl-CoA + Reduced electron-transferring flavoprotein + CO2 (R02488, EC 1.3.8.6). Catalysed by glutaryl-CoA dehydrogenase: MUN82_21355.
L-2-Aminoadipate 6-semialdehyde <=> L-2-Aminoadipate (R13037). Catalysed by L-aminoadipate-semialdehyde dehydrogenase: MUN82_21075.
2-Phosphoglycolate <=> Glycolate. 2-Phosphoglycolate + H2O <=> Glycolate + Orthophosphate (R01334, EC 3.1.3.18). Catalysed by phosphoglycolate phosphatase: MUN82_02645.
Uridine <=> alpha-D-Ribose 1-phosphate. Uridine + Orthophosphate <=> Uracil + alpha-D-Ribose 1-phosphate (R01876, EC 2.4.2.3). Catalysed by uridine phosphorylase: MUN82_09080.
2-Methoxy-6-all-trans-polyprenyl-1,4-benzoquinol <=> 5-Methoxy-2-methyl-3-(all-trans-polyprenyl)benzene-1,4-diol. S-Adenosyl-L-methionine + 2-Methoxy-6-all-trans-polyprenyl-1,4-benzoquinol <=> S-Adenosyl-L-homocysteine + 5-Methoxy-2-methyl-3-(all-trans-polyprenyl)benzene-1,4-diol (R09737, EC 2.1.1.201). Catalysed by demethylmenaquinone methyltransferase / 2-methoxy-6-polyprenyl-1,4-benzoquinol methylase: ubiE.
D-Xylulose <=> D-Xylulose 5-phosphate. ATP + D-Xylulose <=> ADP + D-Xylulose 5-phosphate (R01639, EC 2.7.1.17). Catalysed by xylulokinase: MUN82_05545.
Cob(II)yrinate a,c diamide <=> Adenosyl cobyrinate a,c diamide. 2 ATP + 2 Cob(II)yrinate a,c diamide + [Reduced NADPH---hemoprotein reductase] <=> 2 Triphosphate + 2 Adenosyl cobyrinate a,c diamide + [Oxidized NADPH---hemoprotein reductase] (R12184, EC 2.5.1.17). Catalysed by cob(I)alamin adenosyltransferase: MUN82_00990.
3,4-Dihydroxy-L-phenylalanine <=> 4,5-seco-Dopa. 3,4-Dihydroxy-L-phenylalanine + Oxygen <=> 4,5-seco-Dopa (R08836, EC 1.13.11.-). Catalysed by 4,5-DOPA dioxygenase extradiol: ygiD (MUN82_04825).
L-Leucine <=> 4-Methyl-2-oxopentanoate. L-Leucine + 2-Oxoglutarate <=> 4-Methyl-2-oxopentanoate + L-Glutamate (R01090, EC 2.6.1.42). Catalysed by branched-chain amino acid aminotransferase: MUN82_00985, MUN82_03055.
4-Methyl-2-oxopentanoate + Thiamin diphosphate <=> 3-Methyl-1-hydroxybutyl-ThPP + CO2 (R07601, EC 1.2.4.4). Catalysed by 2-oxoisovalerate dehydrogenase E1 component: MUN82_07025, MUN82_18535.
3-Methyl-1-hydroxybutyl-ThPP + Enzyme N6-(lipoyl)lysine <=> [Dihydrolipoyllysine-residue (2-methylpropanoyl)transferase] S-(3-methylbutanoyl)dihydrolipoyllysine + Thiamin diphosphate (R07602, EC 1.2.4.4). Catalysed by 2-oxoisovalerate dehydrogenase E1 component: MUN82_07025, MUN82_18535.
3-Methylcrotonyl-CoA <=> 3-Methylglutaconyl-CoA. ATP + 3-Methylcrotonyl-CoA + HCO3- <=> ADP + Orthophosphate + 3-Methylglutaconyl-CoA (R04138, EC 6.4.1.4). Catalysed by 3-methylcrotonyl-CoA carboxylase beta subunit: MUN82_00660.
(S)-3-Hydroxy-3-methylglutaryl-CoA <=> Acetoacetate. (S)-3-Hydroxy-3-methylglutaryl-CoA <=> Acetyl-CoA + Acetoacetate (R01360, EC 4.1.3.4). Catalysed by hydroxymethylglutaryl-CoA lyase: MUN82_08285.
Oxaloacetate <=> L-Aspartate. L-Aspartate + 2-Oxoglutarate <=> Oxaloacetate + L-Glutamate (R00355, EC 2.6.1.1). Catalysed by aspartate aminotransferase: MUN82_02005, MUN82_08535, MUN82_11715, MUN82_14385.
Anthraniloyl-CoA <=> 2-Methylquinolin-4-ol. Anthraniloyl-CoA + 2 Malonyl-CoA <=> 2-Methylquinolin-4-ol + 3 CO2 + 3 CoA (R12049, EC 2.3.1.-). Catalysed by acyl carrier protein: MUN82_07670, MUN82_13730, MUN82_15845, MUN82_17250.
Indoleglycerol phosphate <=> Indole. Indoleglycerol phosphate <=> Indole + D-Glyceraldehyde 3-phosphate (R02340, EC 4.2.1.20). Catalysed by tryptophan synthase alpha chain: trpA; tryptophan synthase beta chain: trpB.
Acetate <=> Acetyl-CoA. ATP + Acetate + CoA <=> AMP + Diphosphate + Acetyl-CoA (R00235, EC 6.2.1.1). Catalysed by acetyl-CoA synthetase: acs (MUN82_08460).
L-Gulonate <=> L-Gulono-1,4-lactone. L-Gulono-1,4-lactone + H2O <=> L-Gulonate (R02933, EC 3.1.1.17). Catalysed by gluconolactonase: MUN82_17230, MUN82_19890.
5,10-Methylenetetrahydrofolate <=> 5-Methyltetrahydrofolate. 5-Methyltetrahydrofolate + NAD+ <=> 5,10-Methylenetetrahydrofolate + NADH + H+ (R07168, EC 1.5.1.54). Catalysed by methylenetetrahydrofolate reductase (NADH): metF (MUN82_16645).
2-Oxo-3-hydroxy-4-phosphobutanoate <=> O-Phospho-4-hydroxy-L-threonine. O-Phospho-4-hydroxy-L-threonine + 2-Oxoglutarate <=> 2-Oxo-3-hydroxy-4-phosphobutanoate + L-Glutamate (R05085, EC 2.6.1.52). Catalysed by phosphoserine aminotransferase: MUN82_09145.
3-Amino-2-oxopropyl phosphate <=> Pyridoxine phosphate. 3-Amino-2-oxopropyl phosphate + 1-Deoxy-D-xylulose 5-phosphate <=> Pyridoxine phosphate + Orthophosphate + 2 H2O (R05838, EC 2.6.99.2). Catalysed by pyridoxine 5-phosphate synthase: MUN82_15715.
Pyridoxine phosphate <=> Pyridoxal phosphate. Pyridoxine phosphate + Oxygen <=> Hydrogen peroxide + Pyridoxal phosphate (R00278, EC 1.4.3.5). Catalysed by pyridoxamine 5'-phosphate oxidase: pdxH (MUN82_07175).
Thiamin monophosphate <=> Thiamine. Thiamin monophosphate + H2O <=> Thiamine + Orthophosphate (R02135, EC 3.1.3.1, 3.1.3.100). Catalysed by alkaline phosphatase: MUN82_11915; ribosome biogenesis GTPase / thiamine phosphate phosphatase: rsgA (MUN82_09280).
UDP-N-acetyl-alpha-D-glucosamine <=> UDP-2-acetamido-2,6-dideoxy-beta-L-arabino-hexos-4-ulose. UDP-N-acetyl-alpha-D-glucosamine <=> UDP-2-acetamido-2,6-dideoxy-beta-L-arabino-hexos-4-ulose + H2O (R09697, EC 4.2.1.115). Catalysed by UDP-N-acetylglucosamine 4,6-dehydratase: pseB (MUN82_10375).
L-Histidine <=> Urocanate. L-Histidine <=> Urocanate + Ammonia (R01168, EC 4.3.1.3). Catalysed by histidine ammonia-lyase: MUN82_10175.
Nicotinate <=> 6-Hydroxynicotinate. Nicotinate + H2O + 2 Ferricytochrome <=> 6-Hydroxynicotinate + 2 Ferrocytochrome + 2 H+ (R09473, EC 1.17.2.1). Catalysed by nicotinate dehydrogenase subunit A: MUN82_05770; nicotinate dehydrogenase subunit B: MUN82_05765.
ADP-glucose <=> Amylose. ADP-glucose + Amylose <=> ADP + Amylose (R02421, EC 2.4.1.21). Catalysed by starch synthase: MUN82_17945.
Amylose <=> Starch (R02110, EC 2.4.1.18). Catalysed by 1,4-alpha-glucan branching enzyme: MUN82_02395, MUN82_03000.
L-Threonine <=> 2-Oxobutanoate. L-Threonine <=> 2-Oxobutanoate + Ammonia (R00996, EC 4.3.1.19). Catalysed by threonine dehydratase: ilvA (MUN82_03085).
(Gal)1 (GlcNAc)2 (S)1 <=> (Gal)1 (GlcNAc)1 (S)1. G13074 + H2O <=> G01391 + N-Acetyl-D-glucosamine (R07809, EC 3.2.1.52). Catalysed by hexosaminidase: MUN82_01260, MUN82_03140, MUN82_10520, MUN82_14485.
(Gal)1 (GlcNAc)2 (S)2 <=> (Gal)1 (GlcNAc)1 (S)1. G13073 + H2O <=> G01391 + N-Acetyl-D-glucosamine 6-sulfate (R07810, EC 3.2.1.52). Catalysed by hexosaminidase: MUN82_01260, MUN82_03140, MUN82_10520, MUN82_14485.
L-Cystathionine <=> L-Cysteine. L-Cystathionine + H2O <=> L-Cysteine + Ammonia + 2-Oxobutanoate (R01001, EC 4.4.1.1). Catalysed by cystathionine gamma-lyase / homocysteine desulfhydrase: MUN82_11060.
7,8-Dihydroneopterin 3'-triphosphate <=> 6-Pyruvoyltetrahydropterin. 7,8-Dihydroneopterin 3'-triphosphate <=> 6-Pyruvoyltetrahydropterin + Triphosphate (R04286, EC 4.2.3.12). Catalysed by 6-pyruvoyltetrahydropterin/6-carboxytetrahydropterin synthase: MUN82_00590, MUN82_02730.
Ammonia <=> L-Glutamine. ATP + L-Glutamate + Ammonia <=> ADP + Orthophosphate + L-Glutamine (R00253, EC 6.3.1.2). Catalysed by glutamine synthetase: MUN82_06315.
N-Acetylornithine <=> L-Ornithine. N-Acetylornithine + H2O <=> Acetate + L-Ornithine (R00669, EC 3.5.1.16). Catalysed by acetylornithine deacetylase: MUN82_19625.
L-Arginine <=> L-Ornithine + Urea. L-Arginine + H2O <=> L-Ornithine + Urea (R00551, EC 3.5.3.1). Catalysed by arginase: MUN82_02875.
4-Fumarylacetoacetate <=> Acetoacetate + Fumarate. Acetoacetate + Fumarate <=> 4-Fumarylacetoacetate + H2O (R01364, EC 3.7.1.2). Catalysed by fumarylacetoacetase: MUN82_08445.
Propanoyl-CoA <=> Propenoyl-CoA. Electron-transferring flavoprotein + Propanoyl-CoA <=> Reduced electron-transferring flavoprotein + Propenoyl-CoA (R04432, EC 1.3.8.1). Catalysed by butyryl-CoA dehydrogenase: MUN82_20390.
L-Ribulose 5-phosphate <=> D-Xylulose 5-phosphate (R05850, EC 5.1.3.4). Catalysed by L-ribulose-5-phosphate 4-epimerase: MUN82_12220.
L-Serine <=> Pyruvate. L-Serine <=> Pyruvate + Ammonia (R00220, EC 4.3.1.17, 4.3.1.19). Catalysed by L-serine dehydratase: sdaAB (MUN82_07130), sdaAA (MUN82_15915); threonine dehydratase: ilvA.
8-Amino-7-(carboxyamino)nonanoate <=> Dethiobiotin. 8-Amino-7-(carboxyamino)nonanoate + ATP <=> Dethiobiotin + ADP + Orthophosphate (R12934, EC 6.3.3.3). Catalysed by dethiobiotin synthetase: bioD.
L-Glutamate + L-Cysteine <=> gamma-L-Glutamyl-L-cysteine. ATP + L-Glutamate + L-Cysteine <=> ADP + Orthophosphate + gamma-L-Glutamyl-L-cysteine (R00894, EC 6.3.2.2). Catalysed by glutamate---cysteine ligase / carboxylate-amine ligase: MUN82_05880.
L-Histidine <=> Hercynine. L-Histidine + 3 S-Adenosyl-L-methionine + H+ <=> Hercynine + 3 S-Adenosyl-L-homocysteine (R01169, EC 2.1.1.44). Catalysed by L-histidine Nalpha-methyltransferase: egtD (MUN82_11710).
Decaprenol phosphate + UDP-N-acetyl-D-glucosamine <=> GlcNAc-pyrophosphoryldecaprenol. UDP-N-acetyl-D-glucosamine + Decaprenol phosphate <=> UMP + GlcNAc-pyrophosphoryldecaprenol (R12075, EC 2.7.8.35). Catalysed by UDP-GlcNAc:undecaprenyl-phosphate/decaprenyl-phosphate GlcNAc-1-phosphate transferase: MUN82_16040.
1D-myo-Inositol 3-phosphate <=> myo-Inositol. 1D-myo-Inositol 3-phosphate + H2O <=> myo-Inositol + Orthophosphate (R01187, EC 3.1.3.25). Catalysed by myo-inositol-1(or 4)-monophosphatase: MUN82_17215.
(S)-Malate <=> Pyruvate + CO2. (S)-Malate + NADP+ <=> Pyruvate + CO2 + NADPH + H+ (R00216, EC 1.1.1.40). Catalysed by malate dehydrogenase (oxaloacetate-decarboxylating)(NADP+): MUN82_20095.
1-Acyl-sn-glycerol 3-phosphate <=> Phosphatidate. Phosphatidate + CoA <=> 1-Acyl-sn-glycerol 3-phosphate + Acyl-CoA (R02241, EC 2.3.1.51). Catalysed by 1-acyl-sn-glycerol-3-phosphate acyltransferase: MUN82_01010.
1,6-Anhydro-N-acetyl-beta-muramate <=> N-Acetylmuramic acid 6-phosphate. ATP + 1,6-Anhydro-N-acetyl-beta-muramate + H2O <=> ADP + N-Acetylmuramic acid 6-phosphate (R12755, EC 2.7.1.170). Catalysed by anhydro-N-acetylmuramic acid kinase: MUN82_10260.
dTDP-4-oxo-6-deoxy-D-glucose <=> dTDP-4-amino-4,6-dideoxy-D-galactose. dTDP-4-amino-4,6-dideoxy-D-galactose + 2-Oxoglutarate <=> dTDP-4-oxo-6-deoxy-D-glucose + L-Glutamate (R04438, EC 2.6.1.59). Catalysed by dTDP-4-amino-4,6-dideoxygalactose transaminase: rffA (MUN82_07170).
Succinate semialdehyde <=> Succinate. Succinate semialdehyde + NAD+ + H2O <=> Succinate + NADH + H+ (R00713, EC 1.2.1.16). Catalysed by succinate-semialdehyde dehydrogenase / glutarate-semialdehyde dehydrogenase: MUN82_09475.
Succinate semialdehyde <=> Succinate. Succinate semialdehyde + NADP+ + H2O <=> Succinate + NADPH + H+ (R00714, EC 1.2.1.16, 1.2.1.79). Catalysed by succinate-semialdehyde dehydrogenase / glutarate-semialdehyde dehydrogenase: MUN82_09475.
alpha-D-Glucose 6-phosphate <=> D-Glucose 1-phosphate. D-Glucose 1-phosphate <=> alpha-D-Glucose 6-phosphate (R00959, EC 5.4.2.2). Catalysed by phosphoglucomutase: MUN82_11685.
Pectin <=> Pectate. Pectin + n H2O <=> n Methanol + Pectate (R02362, EC 3.1.1.11). Catalysed by pectinesterase: MUN82_03490, MUN82_13030.
L-Arogenate <=> L-Phenylalanine. L-Arogenate <=> L-Phenylalanine + H2O + CO2 (R00691, EC 4.2.1.51). Catalysed by prephenate dehydratase: MUN82_19230.
L-Glutamate 5-semialdehyde <=> L-Glutamate. L-Glutamate 5-semialdehyde + NADP+ + H2O <=> L-Glutamate + NADPH + H+ (R13148, EC 1.2.1.88). Catalysed by 1-pyrroline-5-carboxylate dehydrogenase: pruA (MUN82_14640).
UDP-alpha-D-galactose <=> UDP-alpha-D-galactofuranose (R00505, EC 5.4.99.9). Catalysed by UDP-galactopyranose mutase: glf (MUN82_21025).
Hexadecanoic acid <=> Palmitoyl-CoA. ATP + Hexadecanoic acid + CoA <=> AMP + Palmitoyl-CoA + Diphosphate (R01280, EC 6.2.1.3). Catalysed by long-chain-fatty-acid---CoA ligase: MUN82_15480.
Ubiquinone + NADH + H+ => Ubiquinol + NAD+. Ubiquinone + NADH + H+ + 4 H+ <=> Ubiquinol + NAD+ + 4 H+ (R11945, EC 7.1.1.2). Catalysed by NADH-quinone oxidoreductase subunit A: MUN82_14650; NADH-quinone oxidoreductase subunit B: MUN82_14655; NADH-quinone oxidoreductase subunit C: MUN82_14660; NADH-quinone oxidoreductase subunit D: nuoD (MUN82_14665); NADH-quinone oxidoreductase subunit E: MUN82_14670; NADH-quinone oxidoreductase subunit F: nuoF (MUN82_14675); NADH-quinone oxidoreductase subunit G: MUN82_14680; NADH-quinone oxidoreductase subunit H: nuoH (MUN82_14685); NADH-quinone oxidoreductase subunit I: MUN82_14690; NADH-quinone oxidoreductase subunit J: MUN82_14695; NADH-quinone oxidoreductase subunit K: nuoK (MUN82_14710); NADH-quinone oxidoreductase subunit L: nuoL (MUN82_14715); NADH-quinone oxidoreductase subunit M: MUN82_14720; NADH-quinone oxidoreductase subunit N: MUN82_14725.
D-Ribose 5-phosphate <=> 5-Phospho-alpha-D-ribose 1-diphosphate. ATP + D-Ribose 5-phosphate <=> AMP + 5-Phospho-alpha-D-ribose 1-diphosphate (R01049, EC 2.7.6.1). Catalysed by ribose-phosphate pyrophosphokinase: MUN82_13835.
2-Oxoadipate <=> Glutaryl-CoA. 2-Oxoadipate + CoA + NAD+ <=> Glutaryl-CoA + CO2 + NADH + H+ (R01933, EC 1.2.1.-). Catalysed by dihydrolipoyl dehydrogenase: lpdA; 2-oxoglutarate dehydrogenase E2 component (dihydrolipoamide succinyltransferase): MUN82_09045, odhB.
Malonyl-[acyl-carrier protein] + Hexadecanoyl-[acp] <=> 3-Oxostearoyl-[acp]. Hexadecanoyl-[acp] + Malonyl-[acyl-carrier protein] <=> 3-Oxostearoyl-[acp] + Acyl-carrier protein + CO2 (R07762, EC 2.3.1.179). Catalysed by 3-oxoacyl-[acyl-carrier-protein] synthase II: fabF.
3-Oxostearoyl-[acp] <=> (3R)-3-Hydroxyoctadecanoyl-[acyl-carrier protein]. 3-Oxostearoyl-[acp] + NADPH + H+ <=> (3R)-3-Hydroxyoctadecanoyl-[acyl-carrier protein] + NADP+ (R07763, EC 1.1.1.100). Catalysed by 3-oxoacyl-[acyl-carrier protein] reductase: fabG, MUN82_17430.
(2E)-Octadecenoyl-[acp] <=> Octadecanoyl-[acyl-carrier protein]. (2E)-Octadecenoyl-[acp] + NADH + H+ <=> Octadecanoyl-[acyl-carrier protein] + NAD+ (R07765, EC 1.3.1.9). Catalysed by enoyl-[acyl-carrier protein] reductase I: MUN82_13055.
Links beta-Carotene and Zeaxanthin. beta-Carotene + 4 Reduced ferredoxin + 2 H+ + 2 Oxygen <=> Zeaxanthin + 4 Oxidized ferredoxin + 2 H2O (R09747, EC 1.14.15.24). Catalysed by beta-carotene 3-hydroxylase: MUN82_12790.
Zeaxanthin <=> Adonixanthin. Zeaxanthin + 2 Reduced acceptor + 2 Oxygen <=> Adonixanthin + 2 Acceptor + 3 H2O (R07571, EC 1.14.99.64). Catalysed by beta-carotene/zeaxanthin 4-ketolase: MUN82_12750.
Adonixanthin <=> Astaxanthin. Adonixanthin + 2 Reduced acceptor + 2 Oxygen <=> Astaxanthin + 2 Acceptor + 3 H2O (R07573, EC 1.14.99.64). Catalysed by beta-carotene/zeaxanthin 4-ketolase: MUN82_12750.
CoA <=> Acyl-carrier protein. CoA + Apo-[acyl-carrier protein] <=> Adenosine 3',5'-bisphosphate + Acyl-carrier protein (R01625, EC 2.7.8.-). Catalysed by 4'-phosphopantetheinyl transferase: MUN82_20550.
Acyl-carrier protein <=> Pantetheine 4'-phosphate. Acyl-carrier protein + H2O <=> Pantetheine 4'-phosphate + Apo-[acyl-carrier protein] (R01623, EC 3.1.4.14). Catalysed by acyl carrier protein phosphodiesterase: MUN82_06715.
Hexadecanoyl-[acp] <=> Hexadecenoyl-[acyl-carrier protein]. Hexadecanoyl-[acp] + 2 Reduced ferredoxin + Oxygen + 2 H+ <=> Hexadecenoyl-[acyl-carrier protein] + 2 Oxidized ferredoxin + 2 H2O (R08161, EC 1.14.19.2). Catalysed by acyl-[acyl-carrier protein] desaturase: MUN82_09330.
Acetoacetyl-CoA <=> Acetoacetate. Succinyl-CoA + Acetoacetate <=> Succinate + Acetoacetyl-CoA (R00410, EC 2.8.3.5). Catalysed by 3-oxoacid CoA-transferase subunit A: MUN82_01320; 3-oxoacid CoA-transferase subunit B: MUN82_01310.
Acetoacetyl-CoA <=> (S)-3-Hydroxybutanoyl-CoA. (S)-3-Hydroxybutanoyl-CoA + NADP+ <=> Acetoacetyl-CoA + NADPH + H+ (R01976, EC 1.1.1.157). Catalysed by 3-hydroxybutyryl-CoA dehydrogenase: MUN82_05650, MUN82_07950.
Propanoyl-CoA <=> Propanoyl phosphate. Propanoyl-CoA + Orthophosphate <=> Propanoyl phosphate + CoA (R00921, EC 2.3.1.8). Catalysed by phosphate acetyltransferase: pta.
Propanoyl-CoA <=> 2-Methylacetoacetyl-CoA. Propanoyl-CoA + Acetyl-CoA <=> CoA + 2-Methylacetoacetyl-CoA (R00927, EC 2.3.1.16). Catalysed by acetyl-CoA acyltransferase: MUN82_15465.
2,5-Dichloro-4-oxohex-2-enedioate <=> 2,5-Dichloro-carboxymethylenebut-2-en-4-olide. 2,5-Dichloro-carboxymethylenebut-2-en-4-olide + H2O <=> 2,5-Dichloro-4-oxohex-2-enedioate (R06835, EC 3.1.1.45). Catalysed by carboxymethylenebutenolidase: MUN82_01470, MUN82_11090.
L-Glutamate <=> L-Glutamine. L-Glutamine + H2O <=> L-Glutamate + Ammonia (R00256, EC 3.5.1.2, 6.3.5.5). Catalysed by carbamoyl-phosphate synthase large subunit: carB; carbamoyl-phosphate synthase small subunit: carA; phosphoribosylformylglycinamidine synthase subunit PurQ / glutaminase: MUN82_19175.
2-Oxoglutaramate <=> 2-Oxoglutarate. 2-Oxoglutaramate + H2O <=> 2-Oxoglutarate + Ammonia (R00269, EC 3.5.1.3). Catalysed by omega-amidase: MUN82_19855.
L-Glutamate <=> D-Glutamate (R00260, EC 5.1.1.3). Catalysed by glutamate racemase: murI (MUN82_11630).
2-Oxoglutarate <=> L-Glutamate. 2 L-Glutamate + NADP+ <=> L-Glutamine + 2-Oxoglutarate + NADPH + H+ (R00114, EC 1.4.1.13). Catalysed by glutamate synthase (NADPH) large chain: gltB; glutamate synthase (NADPH) small chain: MUN82_10150.
L-Glutamate <=> (S)-1-Pyrroline-5-carboxylate. (S)-1-Pyrroline-5-carboxylate + NAD+ + 2 H2O <=> L-Glutamate + NADH + H+ (R00707, EC 1.2.1.88). Catalysed by 1-pyrroline-5-carboxylate dehydrogenase: pruA.
2-Oxoglutarate <=> L-Glutamate. L-Glutamate + NAD+ + H2O <=> 2-Oxoglutarate + Ammonia + NADH + H+ (R00243, EC 1.4.1.3). Catalysed by glutamate dehydrogenase (NAD(P)+): MUN82_02595, MUN82_17675.
(4R)-4-Hydroxy-2-oxoglutarate <=> L-erythro-4-Hydroxyglutamate. L-erythro-4-Hydroxyglutamate + 2-Oxoglutarate <=> (4R)-4-Hydroxy-2-oxoglutarate + L-Glutamate (R05052, EC 2.6.1.1). Catalysed by aspartate aminotransferase: MUN82_02005, MUN82_08535, MUN82_11715, MUN82_14385.
L-erythro-4-Hydroxyglutamate <=> L-1-Pyrroline-3-hydroxy-5-carboxylate. L-1-Pyrroline-3-hydroxy-5-carboxylate + NAD+ + 2 H2O <=> L-erythro-4-Hydroxyglutamate + NADH + H+ (R04444, EC 1.2.1.88). Catalysed by 1-pyrroline-5-carboxylate dehydrogenase: pruA.
L-erythro-4-Hydroxyglutamate <=> L-1-Pyrroline-3-hydroxy-5-carboxylate. L-1-Pyrroline-3-hydroxy-5-carboxylate + NADP+ + 2 H2O <=> L-erythro-4-Hydroxyglutamate + NADPH + H+ (R04445, EC 1.2.1.88). Catalysed by 1-pyrroline-5-carboxylate dehydrogenase: pruA.
L-erythro-4-Hydroxyglutamate <=> L-4-Hydroxyglutamate semialdehyde. L-erythro-4-Hydroxyglutamate + NADH + H+ <=> L-4-Hydroxyglutamate semialdehyde + NAD+ + H2O (R05051, EC 1.2.1.88). Catalysed by 1-pyrroline-5-carboxylate dehydrogenase: pruA.
Hydroxypyruvate <=> 2-Hydroxy-3-oxopropanoate (R01394, EC 5.3.1.22). Catalysed by hydroxypyruvate isomerase: MUN82_19370.
Glycine <=> L-2-Amino-3-oxobutanoic acid. Acetyl-CoA + Glycine <=> CoA + L-2-Amino-3-oxobutanoic acid (R00371, EC 2.3.1.29). Catalysed by glycine C-acetyltransferase: MUN82_07495, kbl (MUN82_18860).
Glycine <=> L-Threonine. L-Threonine <=> Glycine + Acetaldehyde (R00751, EC 4.1.2.48). Catalysed by threonine aldolase: MUN82_03450.
Acetate <=> Acetyl adenylate. ATP + Acetate <=> Diphosphate + Acetyl adenylate (R00316, EC 6.2.1.1). Catalysed by acetyl-CoA synthetase: acs.
Acetyl adenylate <=> Acetyl-CoA. Acetyl adenylate + CoA <=> AMP + Acetyl-CoA (R00236, EC 6.2.1.1). Catalysed by acetyl-CoA synthetase: acs.
Acetaldehyde <=> Acetate. Acetaldehyde + NADP+ + H2O <=> Acetate + NADPH + H+ (R00711, EC 1.2.1.-). Catalysed by aldehyde dehydrogenase: MUN82_14100.
alpha-D-Ribose 1,2-cyclic phosphate 5-phosphate <=> D-Ribose 1,5-bisphosphate. alpha-D-Ribose 1,2-cyclic phosphate 5-phosphate + H2O <=> D-Ribose 1,5-bisphosphate (R10205, EC 3.1.4.55). Catalysed by phosphoribosyl 1,2-cyclic phosphate phosphodiesterase: MUN82_04640.
Acetyl phosphate <=> Acetate. Acetyl phosphate + H2O <=> Acetate + Orthophosphate (R00317, EC 3.6.1.7). Catalysed by acylphosphatase: MUN82_13885.
Pyruvate <=> Acetyl-CoA. Pyruvate + CoA + NAD+ <=> Acetyl-CoA + CO2 + NADH + H+ (R00209, EC 1.2.1.104). Catalysed by pyruvate dehydrogenase E1 component subunit alpha: pdhA (MUN82_18085); pyruvate dehydrogenase E1 component subunit beta: MUN82_10225; dihydrolipoyl dehydrogenase: lpdA; pyruvate dehydrogenase E2 component (dihydrolipoyllysine-residue acetyltransferase): MUN82_10750.
Pyruvate <=> L-Cysteine. L-Cysteine + H2O <=> Hydrogen sulfide + Pyruvate + Ammonia (R00782, EC 4.4.1.1, 4.4.1.13). Catalysed by cysteine-S-conjugate beta-lyase: MUN82_00270; cystathionine gamma-lyase / homocysteine desulfhydrase: MUN82_11060.
L-Cystine <=> Thiocysteine. L-Cystine + H2O <=> Pyruvate + Ammonia + Thiocysteine (R02408, EC 4.4.1.1, 4.4.1.13). Catalysed by cysteine-S-conjugate beta-lyase: MUN82_00270; cystathionine gamma-lyase / homocysteine desulfhydrase: MUN82_11060.
L-Cysteate <=> 3-Sulfopyruvate. L-Cysteate + 2-Oxoglutarate <=> 3-Sulfopyruvate + L-Glutamate (R02433, EC 2.6.1.1). Catalysed by aspartate aminotransferase: MUN82_02005, MUN82_08535, MUN82_11715, MUN82_14385.
Pyruvate <=> Acetate. Pyruvate + Ubiquinone + H2O <=> Acetate + Ubiquinol + CO2 (R03145, EC 1.2.5.1). Catalysed by pyruvate dehydrogenase (quinone): poxB (MUN82_00670).
3-Sulfinylpyruvate <=> 3-Sulfino-L-alanine. 3-Sulfino-L-alanine + 2-Oxoglutarate <=> 3-Sulfinylpyruvate + L-Glutamate (R02619, EC 2.6.1.1). Catalysed by aspartate aminotransferase: MUN82_02005, MUN82_08535, MUN82_11715, MUN82_14385.
L-Cysteine + [Enzyme]-cysteine <=> [Enzyme]-S-sulfanylcysteine. [Enzyme]-cysteine + L-Cysteine <=> [Enzyme]-S-sulfanylcysteine + L-Alanine (R07460, EC 2.8.1.7). Catalysed by cysteine desulfurase: MUN82_04095, MUN82_15595.
Mercaptopyruvate <=> L-Cysteine. L-Cysteine + 2-Oxoglutarate <=> Mercaptopyruvate + Glutamate (R00896, EC 2.6.1.1). Catalysed by aspartate aminotransferase: MUN82_02005, MUN82_08535, MUN82_11715, MUN82_14385.
Phosphoenolpyruvate <=> Pyruvate. Nucleoside triphosphate + Pyruvate <=> NDP + Phosphoenolpyruvate (R02320, EC 2.7.1.40). Catalysed by pyruvate kinase: pyk.
2-Oxoglutarate <=> Succinyl-CoA. 2-Oxoglutarate + CoA + NAD+ <=> Succinyl-CoA + CO2 + NADH + H+ (R08549, EC 1.2.1.105). Catalysed by 2-oxoglutarate dehydrogenase E1 component: MUN82_18250; dihydrolipoyl dehydrogenase: lpdA; 2-oxoglutarate dehydrogenase E2 component (dihydrolipoamide succinyltransferase): MUN82_09045, odhB.
D-Glutamate <=> D-Glutamine. D-Glutamine + H2O <=> D-Glutamate + Ammonia (R01579, EC 3.5.1.2). Catalysed by phosphoribosylformylglycinamidine synthase subunit PurQ / glutaminase: MUN82_19175.
2-Methylpropanoyl-CoA <=> 2-Methylprop-2-enoyl-CoA. 2-Methylpropanoyl-CoA + Acceptor <=> 2-Methylprop-2-enoyl-CoA + Reduced acceptor (R02661, EC 1.3.8.1). Catalysed by butyryl-CoA dehydrogenase: MUN82_20390.
(S)-3-Hydroxyisobutyrate <=> (S)-Methylmalonate semialdehyde. (S)-3-Hydroxyisobutyrate + NAD+ <=> (S)-Methylmalonate semialdehyde + NADH + H+ (R05066, EC 1.1.1.31). Catalysed by 3-hydroxyisobutyrate dehydrogenase: MUN82_14870.
D-Phenylalanine <=> Phenylpyruvate. D-Phenylalanine + H2O + Quinone <=> Phenylpyruvate + Ammonia + Hydroquinone (R01374, EC 1.4.5.1). Catalysed by D-amino-acid dehydrogenase: MUN82_09895.
2-Phenylacetamide <=> Phenylacetic acid. 2-Phenylacetamide + H2O <=> Phenylacetic acid + Ammonia (R02540, EC 3.5.1.4). Catalysed by amidase: MUN82_10635.
L-Phenylalanine <=> L-Tyrosine. Tetrahydrobiopterin + L-Phenylalanine + Oxygen <=> Dihydrobiopterin + L-Tyrosine + H2O (R01795, EC 1.14.16.1). Catalysed by phenylalanine-4-hydroxylase: MUN82_11095.
Mandelonitrile <=> Prunasin. Prunasin + H2O <=> Mandelonitrile + D-Glucose (R02558, EC 3.2.1.21). Catalysed by beta-glucosidase: MUN82_03105, MUN82_05540, bglX (MUN82_09520); beta-glucosidase: MUN82_11870.

The pathway described above: Metabolic pathways - Hymenobacter aerilatus
KEGG pathway haei01100
